Lysine metabolism in Helicobacter pylori J99
Subsystem of AGORA2 Helicobacter pylori J99, a genome-scale metabolic model of Helicobacter pylori J99, version 2.01. It holds 14 reactions and 19 genes.
Reactions are grouped by the subsystem they have in other AGORA2 strains.

- N2-Acetyl-L-aminoadipyl-delta-phosphate + NADPH -> N2-Acetyl-L-aminoadipate semialdehyde + NADP+ + phosphate in the cytoplasm. Lysine biosynthesis AAA pathway 2/AcetylCoA to Lysine, encoded by YH61_RS06935 or WP_000860865.1.
- H2O + Lysopine + NADP+ <-> H+ + L-lysine + NADPH + Pyruvate in the cytoplasm. N2-(D-1-carboxylethyl)-L-lysine:NADP+ oxidoreductase (L-lysine-forming), encoded by WP_000404501.1 or YH61_RS07090.
- H+ + L-lysine -> 1,5-Diaminopentane + CO2 in the cytoplasm. lysine decarboxylase (EC 4.1.1.18), encoded by WP_046656325.1 or YH61_RS07770.
- L-Aspartate 4-semialdehyde + Pyruvate <-> 4-hydroxy-tetrahydrodipicolinate + H2O + H+ in the cytoplasm. 4-hydroxy-tetrahydrodipicolinate synthase, encoded by 85963.7.449.peg.
- 4-hydroxy-tetrahydrodipicolinate + H+ + NADH <-> H2O + NAD+ + 2,3,4,5-Tetrahydrodipicolinate in the cytoplasm. 4-hydroxy-tetrahydrodipicolinate reductase, encoded by 85963.7.504.peg.
- H2O + Succinyl-CoA + 2,3,4,5-Tetrahydrodipicolinate -> CoA + N-Succinyl-2-L-amino-6-oxoheptanedioate in the cytoplasm. tetrahydrodipicolinate succinylase (EC 2.3.1.117), encoded by 85963.7.628.peg.
- 2-Oxoglutarate + N-Succinyl-LL-2,6-diaminoheptanedioate <-> L-glutamate + N-Succinyl-2-L-amino-6-oxoheptanedioate in the cytoplasm. succinyldiaminopimelate transaminase (EC 2.6.1.17), encoded by 85963.7.626_10.peg.
- H2O + NAD+ + L-saccharopinate(1-) <-> L-allysine + L-glutamate + H+ + NADH in the cytoplasm. N6-(L-1,3-Dicarboxypropyl)-L-lysine:NAD+ oxidoreductase, encoded by WP_000557646.1.
- D-lysine <-> 2,5-Diaminohexanoate in the cytoplasm. D-2,6-Diaminohexanoic acid 5,6-aminomutase, encoded by WP_000421486.1.
- H2O + N6-Acetyl-LL-2,6-diaminoheptanedioate <-> LL-2,6-Diaminoheptanedioate + Acetate in the cytoplasm. N-acetyl-L,L-diaminopimelate deacetylase (EC 3.5.1.47), encoded by 85963.7.564_17.peg.
- LL-2,6-Diaminoheptanedioate <-> meso-2,6-Diaminoheptanedioate in the cytoplasm. diaminopimelate epimerase (EC 5.1.1.7), encoded by WP_000232432.1 or YH61_RS02225.
- meso-2,6-Diaminoheptanedioate + H+ -> CO2 + L-lysine in the cytoplasm. diaminopimelate decarboxylase (EC 4.1.1.20), encoded by YH61_RS03470 or WP_000483657.1.
- H2O + N-Succinyl-LL-2,6-diaminoheptanedioate -> LL-2,6-Diaminoheptanedioate + Succinate in the cytoplasm. succinyl-diaminopimelate desuccinylase (EC 3.5.1.18), encoded by 85963.7.223.peg.
- 2-oxoadipate(2-) + NAD+ + Ammonium <-> 2-aminomuconate(2-) + H2O + H+ + NADH in the cytoplasm. rxn01421, encoded by WP_001169408.1.

Genes: 85963.7.504.peg, 85963.7.449.peg, YH61_RS06935, WP_000860865.1, WP_000404501.1, YH61_RS07090, WP_000421486.1, 85963.7.564_17.peg, YH61_RS03470, WP_000483657.1, WP_000232432.1, YH61_RS02225, WP_046656325.1, YH61_RS07770, WP_000557646.1, 85963.7.223.peg, 85963.7.626_10.peg, 85963.7.628.peg, WP_001169408.1